AGORA2 Bacillus cereus HuA3 9: Glycolysis/gluconeogenesis
Organism: Bacillus cereus HuA3 9
37 reactions and 67 genes.

- H2O + Salicin 6-phosphate → 2-(Hydroxymethyl)phenol + D-Glucose 6-phosphate in the cytosol. 6-phospho-beta-glucosidase (EC 3.2.1.86), encoded by IGA_RS24950 or IGA_RS29685 or WP_016096530.1.
- D-Glucose 6-phosphate ⇌ beta-D-glucose 6-phosphate in the cytosol. alpha-D-Glucose 6-phosphate ketol-isomerase (EC 5.3.1.9), encoded by WP_002015845.1 or IGA_RS26325.
- beta-D-glucose 6-phosphate ⇌ D-Fructose 6-phosphate in the cytosol. beta-D-Glucose 6-phosphate ketol-isomerase (EC 5.3.1.9), encoded by IGA_RS26325 or WP_002015845.1.
- ATP + D-Fructose 6-phosphate → ADP + D-Fructose 1,6-bisphosphate + H+ in the cytosol. Phosphofructokinase (EC 2.7.1.11), encoded by 1053205.3.2843_22.peg.
- D-Fructose 1,6-bisphosphate ⇌ Dihydroxyacetone phosphate + Glyceraldehyde 3-phosphate in the cytosol. Fructose-Bisphosphate Aldolase (EC 4.1.2.13), encoded by 1053205.3.4186_5.peg.
- Dihydroxyacetone phosphate ⇌ Glyceraldehyde 3-phosphate in the cytosol. Triose-Phosphate Isomerase (EC 5.3.1.1), encoded by 1053205.3.4405_45.peg.
- Glyceraldehyde 3-phosphate + H2O + NADP+ → 3-Phospho-D-glycerate + 2 H+ + NADPH in the cytosol. glyceraldehyde-3-phosphate dehydrogenase (NADP+) irreversible, encoded by IGA_RS06900.
- 3-Phospho-D-glycerate + H2O → D-glycerate + phosphate in the cytosol. D-Glycerate-3-phosphate phosphohydrolase, encoded by WP_016096609.1.
- 3-Phospho-D-glycerate + ATP ⇌ 3-Phospho-D-glyceroyl phosphate + ADP in the cytosol. Phosphoglycerate Kinase (EC 2.7.2.3), encoded by 1053205.3.4404_30.peg.
- 3-Phospho-D-glyceroyl phosphate ⇌ 2,3-bisphosphonato-D-glycerate(5-) + H+ in the cytosol. Diphosphoglyceromutase (EC 5.4.2.4), encoded by IGA_RS19275.
- Glyceraldehyde 3-phosphate + NAD+ + phosphate ⇌ 3-Phospho-D-glyceroyl phosphate + H+ + NADH in the cytosol. Glyceraldehyde-3-Phosphate Dehydrogenase (EC 1.2.1.12, 1.2.1.59), encoded by 1053205.3.4403_11.peg.
- Glyceraldehyde 3-phosphate + NADP+ + phosphate ⇌ 3-Phospho-D-glyceroyl phosphate + H+ + NADPH in the cytosol. D-Glyceraldehyde-3-phosphate:NADP+ oxidoreductase(phosphorylating) (EC 1.2.1.13, 1.2.1.59), encoded by 1053205.3.1460_12.peg or 1053205.3.2860_15.peg.
- D-Glycerate 2-phosphate ⇌ 3-Phospho-D-glycerate in the cytosol. Phosphoglycerate Mutase (EC 5.4.2.1, 5.4.2.11, 5.4.2.12), encoded by 1053205.3.1697_33.peg or 1053205.3.3752_33.peg or 1053205.3.4406_34.peg.
- D-Fructose 1,6-bisphosphate + H2O → D-Fructose 6-phosphate + phosphate in the cytosol. Fructose-Bisphosphatase (EC 3.1.3.11), encoded by 1053205.3.4189_10.peg or 1053205.3.4545_10.peg.
- D-Glucose 6-phosphate ⇌ D-Fructose 6-phosphate in the cytosol. Glucose-6-Phosphate Isomerase (EC 5.3.1.9), encoded by 1053205.3.4612_27.peg.
- D-Glucose 1-phosphate ⇌ D-Glucose 6-phosphate in the cytosol. Phosphoglucomutase (EC 5.4.2.2, 5.4.2.5, 5.4.2.8), encoded by WP_016096629.1.
- H2O + Salicin 6-phosphate → 2-(Hydroxymethyl)phenol + beta-D-glucose 6-phosphate in the cytosol. Salicin 6 phosphate glucohydrolase (EC 3.2.1.86), encoded by (IGA_RS29685 or WP_016096530.1 or IGA_RS24950) or (IGA_RS24950 or IGA_RS29685 or WP_016096530.1).
- Arbutin 6-phosphate + H2O → D-Glucose 6-phosphate + Hydroquinone in the cytosol. Arbutin 6-phosphate glucohydrolase (EC 3.2.1.86), encoded by IGA_RS24950 or WP_016096530.1 or IGA_RS29685.
- Arbutin 6-phosphate + H2O → beta-D-glucose 6-phosphate + Hydroquinone in the cytosol. Arbutin 6-phosphate glucohydrolase (EC 3.2.1.86), encoded by (IGA_RS24950 or WP_016096530.1 or IGA_RS29685) or (IGA_RS24950 or WP_016096530.1 or IGA_RS29685).
- Ethanol + NAD+ ⇌ Acetaldehyde + H+ + NADH in the cytosol. alcohol dehydrogenase (ethanol) (EC 1.1.1.1, 1.1.1.71), encoded by (WP_033707615.1 or IGA_RS00515 or IGA_RS18785 or WP_002065668.1 or WP_016094732.1 or IGA_RS13015) or (IGA_RS00515 or WP_033707615.1 or IGA_RS18785 or IGA_RS13015 or WP_016094732.1 or WP_002065668.1).
- Acetaldehyde + H2O + NAD+ → Acetate + 2 H+ + NADH in the cytosol. Aldehyde Dehydrogenase (Acetaldehyde, NAD) (EC 1.2.1.3, 1.2.1.5), encoded by WP_016095598.1 or WP_016096377.1 or WP_002064341.1 or IGA_RS04985 or IGA_RS23130.
- Acetate + ATP + CoA → Acetyl-CoA + AMP + Diphosphate in the cytosol. Acetyl Coenzyme A Synthetase (EC 6.2.1.1), encoded by IGA_RS17425.
- S-Acetyldihydrolipoamide + CoA ⇌ Acetyl-CoA + dihydrolipoamide in the cytosol. pyruvate dehydrogenase (dihydrolipoamide) reversible (EC 2.3.1.12), encoded by IGA_RS20820 or IGA_RS13685.
- dihydrolipoamide + NAD+ → H+ + lipoamide + NADH in the cytosol. pyruvate dehydrogenase (dihydrolipoamide dehydrogenase) (EC 1.8.1.4), encoded by IGA_RS19810 or (IGA_RS12535 or IGA_RS20825) or IGA_RS13680.
- Acetaldehyde + Thiamine diphosphate ⇌ Hydroxy ethyl Thiamin diphosphate in the cytosol. Thiamin diphosphate carboxylase, encoded by IGA_RS12760 or IGA_RS12760.
- D-Glyceraldehyde + H2O + NAD+ → D-glycerate + 2 H+ + NADH in the cytosol. aldehyde dehydrogenase D glyceraldehyde NAD, encoded by IGA_RS23130 or IGA_RS04985 or WP_016095598.1 or WP_016096377.1 or WP_002064341.1.
- 6-Phospho-beta-D-glucosyl-(1,4)-D-glucose + H2O → D-Glucose 6-phosphate + D-glucose in the cytosol. 6-phospho-beta-glucosidase (EC 3.2.1.86), encoded by (IGA_RS29685 or WP_016096530.1 or IGA_RS24950) or (WP_016096530.1 or IGA_RS29685 or IGA_RS24950).
- ATP + D-glucose → ADP + D-Glucose 6-phosphate + H+ in the cytosol. Hexokinase (D-Glucose:ATP) (EC 2.7.1.1, 2.7.1.2), encoded by IGA_RS19295 or WP_002067140.1.
- D-Glycerate 2-phosphate ⇌ H2O + Phosphoenolpyruvate in the cytosol. Enolase (EC 4.2.1.11), encoded by 1053205.3.4407_3.peg.
- ADP + H+ + Phosphoenolpyruvate → ATP + Pyruvate in the cytosol. Pyruvate Kinase (EC 2.7.1.40), encoded by 1053205.3.2844_36.peg or 1053205.3.4632_36.peg.
- L-lactate + NAD+ ⇌ H+ + NADH + Pyruvate in the cytosol. L-Lactate Dehydrogenase (EC 1.1.1.27), encoded by (WP_002064875.1 or IGA_RS25865 or WP_002112560.1 or IGA_RS16380 or IGA_RS01985 or WP_016096596.1) or (WP_002064875.1 or WP_002112560.1 or IGA_RS25865 or WP_016096596.1 or IGA_RS16380 or IGA_RS01985).
- ATP + H2O + Pyruvate → AMP + 2 H+ + Phosphoenolpyruvate + phosphate in the cytosol. phosphoenolpyruvate synthase (EC 2.7.9.2), encoded by IGA_RS15275.
- ATP + D-Fructose 1-phosphate → ADP + D-Fructose 1,6-bisphosphate + H+ in the cytosol. fructose-1-phosphate kinase (EC 2.7.1.56), encoded by unknown gene and (IGA_RS22265 or WP_002137839.1).
- ATP + D-Glucose 1-phosphate + H+ → ADP alpha-D-glucoside(2-) + Diphosphate in the cytosol. glucose-1-phosphate adenylyltransferase (EC 2.7.7.27), encoded by IGA_RS16395 and (WP_016095892.1 or WP_000057600.1 or IGA_RS16390).
- ATP + beta D-glucose → ADP + beta-D-glucose 6-phosphate + H+ in the cytosol. ATPD-glucose 6-phosphotransferase (EC 2.7.1.1), encoded by WP_002067140.1 or IGA_RS19295.
- 3-Phospho-D-erythronate ⇌ H2O + Phosphoenol-4-deoxy-3-tetrulosonate in the cytosol. 3-Phospho-D-erythronate hydro-lyase, encoded by IGA_RS16465 or WP_016095902.1.
- ATP + D-Tagatose 6-phosphate → ADP + H+ + D-Tagatose 1,6-biphosphate in the cytosol. Phosphofructokinase (EC 2.7.1.11), encoded by ((WP_002137839.1 or IGA_RS22265) and unknown gene) or IGA_RS17740 or (WP_002009621.1 or IGA_RS11155 or IGA_RS11150 or IGA_RS07950) or WP_002091588.1.

Genes: IGA_RS24950, IGA_RS29685, WP_016096530.1, IGA_RS17425, WP_033707615.1, IGA_RS00515, IGA_RS18785, WP_002065668.1, WP_016094732.1, IGA_RS13015, WP_016095598.1, WP_016096377.1, WP_002064341.1, IGA_RS04985, IGA_RS23130, IGA_RS19275, IGA_RS06900, 1053205.3.4407_3.peg, 1053205.3.4186_5.peg, 1053205.3.4189_10.peg, 1053205.3.4545_10.peg, IGA_RS22265, WP_002137839.1, WP_002015845.1, IGA_RS26325, 1053205.3.4403_11.peg, 1053205.3.1460_12.peg, 1053205.3.2860_15.peg, IGA_RS16395, WP_016095892.1, WP_000057600.1, IGA_RS16390, WP_016096609.1, IGA_RS19295, WP_002067140.1, WP_002064875.1, IGA_RS25865, WP_002112560.1, IGA_RS16380, IGA_RS01985, WP_016096596.1, IGA_RS20820, IGA_RS13685, IGA_RS19810, IGA_RS12535, IGA_RS20825, IGA_RS13680, IGA_RS16465, WP_016095902.1, 1053205.3.2843_22.peg, IGA_RS17740, WP_002009621.1, IGA_RS11155, IGA_RS11150, IGA_RS07950, WP_002091588.1, 1053205.3.4612_27.peg, 1053205.3.4404_30.peg, 1053205.3.1697_33.peg, 1053205.3.3752_33.peg, 1053205.3.4406_34.peg, WP_016096629.1, IGA_RS15275, 1053205.3.2844_36.peg, 1053205.3.4632_36.peg, IGA_RS12760, 1053205.3.4405_45.peg